# Biosynthesis of nucleotide sugars - Ferroglobus placidus
KEGG pathway fpl01250
Organism: Ferroglobus placidus (Prokaryotes > Archaea > Methanobacteriota > Ferroglobus)
Derived from the reference map by orthology, which does not show that the pathway is active here.
Class: Pathway map

GDP-Man biosynthesis, Fru-6P => GDP-Man (module M01000, complete in this genome)
1. D-Fructose 6-phosphate <=> D-Mannose 6-phosphate. D-Mannose 6-phosphate <=> D-Fructose 6-phosphate (R00772, EC 5.3.1.8). Catalysed by mannose-6-phosphate isomerase: Ferp_1660; mannose-1-phosphate guanylyltransferase / mannose-6-phosphate isomerase: Ferp_1993.
2. D-Mannose 6-phosphate <=> D-Mannose 1-phosphate (R01818, EC 5.4.2.8). Catalysed by phosphomannomutase / phosphoglucomutase: Ferp_0104.
3. D-Mannose 1-phosphate => GDP-mannose. GTP + D-Mannose 1-phosphate <=> Diphosphate + GDP-mannose (R00885, EC 2.7.7.13). Catalysed by mannose-1-phosphate guanylyltransferase / mannose-6-phosphate isomerase: Ferp_1993.

dTDP-L-Rha biosynthesis, Glc-1P => dTDP-L-Rha (module M00793, partly present)
1. D-Glucose 1-phosphate => dTDP-glucose. dTTP + D-Glucose 1-phosphate <=> Diphosphate + dTDP-glucose (R02328, EC 2.7.7.24). Catalysed by glucose-1-phosphate thymidylyltransferase: Ferp_1764, Ferp_2374, Ferp_2391; UDP-N-acetylglucosamine diphosphorylase / glucose-1-phosphate thymidylyltransferase / UDP-N-acetylgalactosamine diphosphorylase / glucosamine-1-phosphate N-acetyltransferase / galactosamine-1-phosphate N-acetyltransferase: Ferp_2375.
2. dTDP-glucose => dTDP-4-oxo-6-deoxy-D-glucose. Reaction R06513. No gene is listed for this step.
3. dTDP-4-oxo-6-deoxy-D-glucose <=> dTDP-4-dehydro-beta-L-rhamnose (R06514, EC 5.1.3.13). Catalysed by dTDP-4-dehydrorhamnose 3,5-epimerase: Ferp_2401.
4. dTDP-4-dehydro-beta-L-rhamnose => dTDP-L-rhamnose. dTDP-L-rhamnose + NADP+ <=> dTDP-4-dehydro-beta-L-rhamnose + NADPH + H+ (R02777, EC 1.1.1.133). Catalysed by dTDP-4-dehydrorhamnose reductase: Ferp_2397.

UDP-GlcNAc biosynthesis, prokaryotes, Fru-6P => UDP-GlcNAc (module M00909, partly present)
1. D-Fructose 6-phosphate => D-Glucosamine 6-phosphate. L-Glutamine + D-Fructose 6-phosphate <=> L-Glutamate + D-Glucosamine 6-phosphate (R00768, EC 2.6.1.16). Catalysed by glutamine---fructose-6-phosphate transaminase (isomerizing): Ferp_2373.
2. D-Glucosamine 6-phosphate => alpha-D-Glucosamine 1-phosphate. Reaction R02060. No gene is listed for this step.
3. alpha-D-Glucosamine 1-phosphate => N-Acetyl-alpha-D-glucosamine 1-phosphate. Acetyl-CoA + alpha-D-Glucosamine 1-phosphate <=> CoA + N-Acetyl-alpha-D-glucosamine 1-phosphate (R05332, EC 2.3.1.157). Catalysed by UDP-N-acetylglucosamine diphosphorylase / glucose-1-phosphate thymidylyltransferase / UDP-N-acetylgalactosamine diphosphorylase / glucosamine-1-phosphate N-acetyltransferase / galactosamine-1-phosphate N-acetyltransferase: Ferp_2375.
4. N-Acetyl-alpha-D-glucosamine 1-phosphate => UDP-N-acetyl-alpha-D-glucosamine. UTP + N-Acetyl-alpha-D-glucosamine 1-phosphate <=> Diphosphate + UDP-N-acetyl-alpha-D-glucosamine (R00416, EC 2.7.7.23). Catalysed by UDP-N-acetylglucosamine diphosphorylase / glucose-1-phosphate thymidylyltransferase / UDP-N-acetylgalactosamine diphosphorylase / glucosamine-1-phosphate N-acetyltransferase / galactosamine-1-phosphate N-acetyltransferase: Ferp_2375.

UDP-GalNAc biosynthesis, Fru-6P => UDP-GalNAc (module M01002, partly present)
1. D-Fructose 6-phosphate => D-Glucosamine 6-phosphate. Reaction R00768 (Ferp_2373), as in step 1 of module M00909.
2. D-Glucosamine 6-phosphate <=> D-Galactosamine 6-phosphate. Reaction R12220. No gene is listed for this step.
3. D-Galactosamine 6-phosphate => alpha-D-Galactosamine 1-phosphate. Reaction R12221. No gene is listed for this step.
4. alpha-D-Galactosamine 1-phosphate => N-Acetyl-alpha-D-galactosamine 1-phosphate. Acetyl-CoA + alpha-D-Galactosamine 1-phosphate <=> CoA + N-Acetyl-alpha-D-galactosamine 1-phosphate (R12242, EC 2.3.1.276). Catalysed by UDP-N-acetylglucosamine diphosphorylase / glucose-1-phosphate thymidylyltransferase / UDP-N-acetylgalactosamine diphosphorylase / glucosamine-1-phosphate N-acetyltransferase / galactosamine-1-phosphate N-acetyltransferase: Ferp_2375.
5. N-Acetyl-alpha-D-galactosamine 1-phosphate => UDP-N-acetyl-D-galactosamine. UTP + N-Acetyl-alpha-D-galactosamine 1-phosphate <=> Diphosphate + UDP-N-acetyl-D-galactosamine (R10183, EC 2.7.7.83). Catalysed by UDP-N-acetylglucosamine diphosphorylase / glucose-1-phosphate thymidylyltransferase / UDP-N-acetylgalactosamine diphosphorylase / glucosamine-1-phosphate N-acetyltransferase / galactosamine-1-phosphate N-acetyltransferase: Ferp_2375.

UDP-Glc biosynthesis, Glc => UDP-Glc (module M00549, partly present)
1. alpha-D-Glucose => alpha-D-Glucose 6-phosphate. Reaction R01786 or R02189. No gene is listed for this step.
2. alpha-D-Glucose 6-phosphate => D-Glucose 1-phosphate. D-Glucose 1-phosphate <=> alpha-D-Glucose 6-phosphate (R00959, EC 5.4.2.2). Catalysed by phosphomannomutase / phosphoglucomutase: Ferp_0104.
3. D-Glucose 1-phosphate => UDP-glucose. UTP + D-Glucose 1-phosphate <=> Diphosphate + UDP-glucose (R00289, EC 2.7.7.9). Catalysed by UTP--glucose-1-phosphate uridylyltransferase: Ferp_2387.

Further reactions
  UDP-2-acetamido-3-amino-2,3-dideoxy-alpha-D-glucuronate => UDP-2,3-diacetamido-2,3-dideoxy-alpha-D-glucuronate. Acetyl-CoA + UDP-2-acetamido-3-amino-2,3-dideoxy-alpha-D-glucuronate <=> CoA + UDP-2,3-diacetamido-2,3-dideoxy-alpha-D-glucuronate (R10100, EC 2.3.1.201). Catalysed by UDP-2-acetamido-3-amino-2,3-dideoxy-glucuronate N-acetyltransferase: Ferp_2378.
  UDP-glucose => UDP-glucuronate. UDP-glucose + H2O + 2 NAD+ <=> UDP-glucuronate + 2 NADH + 2 H+ (R00286, EC 1.1.1.22). Catalysed by UDPglucose 6-dehydrogenase: Ferp_2384.
  UDP-glucose <=> UDP-alpha-D-galactose (R00291, EC 5.1.3.2). Catalysed by UDP-glucose 4-epimerase: Ferp_0353.

Modules complete in this genome
  GDP-Man biosynthesis, Fru-6P => GDP-Man (M01000)
